Reactions with no subsystem in Homo sapiens (part 86 of 100)
Subsystem of ecHuman-GEM-integrated (HanhanXioyoge/ECOMAP), a genome-scale metabolic model of Homo sapiens. It holds 24260 reactions and 1890 genes.

- prot_pool -> prot_O60673 in the cytosol. usage_prot_O60673, no gene assigned.
- prot_pool -> prot_P31930 in the cytosol. usage_prot_P31930, no gene assigned.
- prot_pool -> prot_Q9NSD5 in the cytosol. usage_prot_Q9NSD5, no gene assigned.
- prot_pool -> prot_P22304 in the cytosol. usage_prot_P22304, no gene assigned.
- prot_pool -> prot_Q01740 in the cytosol. usage_prot_Q01740, no gene assigned.
- prot_pool -> prot_O95372 in the cytosol. usage_prot_O95372, no gene assigned.
- prot_pool -> prot_Q99884 in the cytosol. usage_prot_Q99884, no gene assigned.
- prot_pool -> prot_Q8WTS1 in the cytosol. usage_prot_Q8WTS1, no gene assigned.
- prot_pool -> prot_O00443 in the cytosol. usage_prot_O00443, no gene assigned.
- prot_pool -> prot_O43909 in the cytosol. usage_prot_O43909, no gene assigned.
- prot_pool -> prot_Q9NYP7 in the cytosol. usage_prot_Q9NYP7, no gene assigned.
- prot_pool -> prot_P09917 in the cytosol. usage_prot_P09917, no gene assigned.
- prot_pool -> prot_Q9Y2E5 in the cytosol. usage_prot_Q9Y2E5, no gene assigned.
- prot_pool -> prot_O95394 in the cytosol. usage_prot_O95394, no gene assigned.
- prot_pool -> prot_Q9UIY3 in the cytosol. usage_prot_Q9UIY3, no gene assigned.
- prot_pool -> prot_Q9NW08 in the cytosol. usage_prot_Q9NW08, no gene assigned.
- prot_pool -> prot_Q14181 in the cytosol. usage_prot_Q14181, no gene assigned.
- prot_pool -> prot_P15309 in the cytosol. usage_prot_P15309, no gene assigned.
- prot_pool -> prot_P40925 in the cytosol. usage_prot_P40925, no gene assigned.
- prot_pool -> prot_P16444 in the cytosol. usage_prot_P16444, no gene assigned.
- prot_pool -> prot_Q9H1B5 in the cytosol. usage_prot_Q9H1B5, no gene assigned.
- prot_pool -> prot_Q8NE62 in the cytosol. usage_prot_Q8NE62, no gene assigned.
- prot_pool -> prot_Q68CQ7 in the cytosol. usage_prot_Q68CQ7, no gene assigned.
- prot_pool -> prot_P98194 in the cytosol. usage_prot_P98194, no gene assigned.
- prot_pool -> prot_Q15311 in the cytosol. usage_prot_Q15311, no gene assigned.
- prot_pool -> prot_O00116 in the cytosol. usage_prot_O00116, no gene assigned.
- prot_pool -> prot_P50993 in the cytosol. usage_prot_P50993, no gene assigned.
- prot_pool -> prot_Q07973 in the cytosol. usage_prot_Q07973, no gene assigned.
- prot_pool -> prot_Q9HB55 in the cytosol. usage_prot_Q9HB55, no gene assigned.
- prot_pool -> prot_P82251 in the cytosol. usage_prot_P82251, no gene assigned.
- prot_pool -> prot_P31327 in the cytosol. usage_prot_P31327, no gene assigned.
- prot_pool -> prot_Q9H6R6 in the cytosol. usage_prot_Q9H6R6, no gene assigned.
- prot_pool -> prot_P28331 in the cytosol. usage_prot_P28331, no gene assigned.
- prot_pool -> prot_P13196 in the cytosol. usage_prot_P13196, no gene assigned.
- prot_pool -> prot_Q9NS18 in the cytosol. usage_prot_Q9NS18, no gene assigned.
- prot_pool -> prot_Q9Y315 in the cytosol. usage_prot_Q9Y315, no gene assigned.
- prot_pool -> prot_Q92887 in the cytosol. usage_prot_Q92887, no gene assigned.
- prot_pool -> prot_P48507 in the cytosol. usage_prot_P48507, no gene assigned.
- prot_pool -> prot_O14756 in the cytosol. usage_prot_O14756, no gene assigned.
- prot_pool -> prot_P19971 in the cytosol. usage_prot_P19971, no gene assigned.
- prot_pool -> prot_Q9NRZ5 in the cytosol. usage_prot_Q9NRZ5, no gene assigned.
- prot_pool -> prot_Q9UBV7 in the cytosol. usage_prot_Q9UBV7, no gene assigned.
- prot_pool -> prot_P49591 in the cytosol. usage_prot_P49591, no gene assigned.
- prot_pool -> prot_Q8IY17 in the cytosol. usage_prot_Q8IY17, no gene assigned.
- prot_pool -> prot_Q9BT22 in the cytosol. usage_prot_Q9BT22, no gene assigned.
- prot_pool -> prot_Q9P2E5 in the cytosol. usage_prot_Q9P2E5, no gene assigned.
- prot_pool -> prot_Q9BYC5 in the cytosol. usage_prot_Q9BYC5, no gene assigned.
- prot_pool -> prot_Q93050 in the cytosol. usage_prot_Q93050, no gene assigned.
- prot_pool -> prot_Q9Y6M7 in the cytosol. usage_prot_Q9Y6M7, no gene assigned.
- prot_pool -> prot_P30520 in the cytosol. usage_prot_P30520, no gene assigned.
- prot_pool -> prot_P00480 in the cytosol. usage_prot_P00480, no gene assigned.
- prot_pool -> prot_Q9Y6A2 in the cytosol. usage_prot_Q9Y6A2, no gene assigned.
- prot_pool -> prot_P54219 in the cytosol. usage_prot_P54219, no gene assigned.
- prot_pool -> prot_Q9BV20 in the cytosol. usage_prot_Q9BV20, no gene assigned.
- prot_pool -> prot_P20933 in the cytosol. usage_prot_P20933, no gene assigned.
- prot_pool -> prot_Q8TCG2 in the cytosol. usage_prot_Q8TCG2, no gene assigned.
- prot_pool -> prot_Q9NZL9 in the cytosol. usage_prot_Q9NZL9, no gene assigned.
- prot_pool -> prot_Q96PE3 in the cytosol. usage_prot_Q96PE3, no gene assigned.
- prot_pool -> prot_P46019 in the cytosol. usage_prot_P46019, no gene assigned.
- prot_pool -> prot_Q9NRF8 in the cytosol. usage_prot_Q9NRF8, no gene assigned.
- prot_pool -> prot_Q9UI12 in the cytosol. usage_prot_Q9UI12, no gene assigned.
- prot_pool -> prot_P30876 in the cytosol. usage_prot_P30876, no gene assigned.
- prot_pool -> prot_P00450 in the cytosol. usage_prot_P00450, no gene assigned.
- prot_pool -> prot_Q7LG56 in the cytosol. usage_prot_Q7LG56, no gene assigned.
- prot_pool -> prot_O95479 in the cytosol. usage_prot_O95479, no gene assigned.
- prot_pool -> prot_P07686 in the cytosol. usage_prot_P07686, no gene assigned.
- prot_pool -> prot_Q2Y0W8 in the cytosol. usage_prot_Q2Y0W8, no gene assigned.
- prot_pool -> prot_O75417 in the cytosol. usage_prot_O75417, no gene assigned.
- prot_pool -> prot_P42338 in the cytosol. usage_prot_P42338, no gene assigned.
- prot_pool -> prot_Q15800 in the cytosol. usage_prot_Q15800, no gene assigned.
- prot_pool -> prot_O43488 in the cytosol. usage_prot_O43488, no gene assigned.
- prot_pool -> prot_Q9NRX4 in the cytosol. usage_prot_Q9NRX4, no gene assigned.
- prot_pool -> prot_Q9Y5L3 in the cytosol. usage_prot_Q9Y5L3, no gene assigned.
- prot_pool -> prot_Q4LE39 in the cytosol. usage_prot_Q4LE39, no gene assigned.
- prot_pool -> prot_Q5VTY9 in the cytosol. usage_prot_Q5VTY9, no gene assigned.
- prot_pool -> prot_P54803 in the cytosol. usage_prot_P54803, no gene assigned.
- prot_pool -> prot_Q8NEZ4 in the cytosol. usage_prot_Q8NEZ4, no gene assigned.
- prot_pool -> prot_O15488 in the cytosol. usage_prot_O15488, no gene assigned.
- prot_pool -> prot_P35610 in the cytosol. usage_prot_P35610, no gene assigned.
- prot_pool -> prot_Q9NVU0 in the cytosol. usage_prot_Q9NVU0, no gene assigned.
- prot_pool -> prot_P23634 in the cytosol. usage_prot_P23634, no gene assigned.
- prot_pool -> prot_P49619 in the cytosol. usage_prot_P49619, no gene assigned.
- prot_pool -> prot_P24557 in the cytosol. usage_prot_P24557, no gene assigned.
- prot_pool -> prot_P54886 in the cytosol. usage_prot_P54886, no gene assigned.
- prot_pool -> prot_Q9NUD9 in the cytosol. usage_prot_Q9NUD9, no gene assigned.
- prot_pool -> prot_P09110 in the cytosol. usage_prot_P09110, no gene assigned.
- prot_pool -> prot_P54687 in the cytosol. usage_prot_P54687, no gene assigned.
- prot_pool -> prot_Q02153 in the cytosol. usage_prot_Q02153, no gene assigned.
- prot_pool -> prot_Q96PD7 in the cytosol. usage_prot_Q96PD7, no gene assigned.
- prot_pool -> prot_O75390 in the cytosol. usage_prot_O75390, no gene assigned.
- prot_pool -> prot_P28340 in the cytosol. usage_prot_P28340, no gene assigned.
- prot_pool -> prot_Q9NRA0 in the cytosol. usage_prot_Q9NRA0, no gene assigned.
- prot_pool -> prot_Q13613 in the cytosol. usage_prot_Q13613, no gene assigned.
- prot_pool -> prot_Q16775 in the cytosol. usage_prot_Q16775, no gene assigned.
- prot_pool -> prot_Q9Y274 in the cytosol. usage_prot_Q9Y274, no gene assigned.
- prot_pool -> prot_O75185 in the cytosol. usage_prot_O75185, no gene assigned.
- prot_pool -> prot_P10619 in the cytosol. usage_prot_P10619, no gene assigned.
- prot_pool -> prot_P55011 in the cytosol. usage_prot_P55011, no gene assigned.
- prot_pool -> prot_Q96K12 in the cytosol. usage_prot_Q96K12, no gene assigned.
- prot_pool -> prot_P04181 in the cytosol. usage_prot_P04181, no gene assigned.
- prot_pool -> prot_P23743 in the cytosol. usage_prot_P23743, no gene assigned.
- prot_pool -> prot_Q15046 in the cytosol. usage_prot_Q15046, no gene assigned.
- prot_pool -> prot_O95168 in the cytosol. usage_prot_O95168, no gene assigned.
- prot_pool -> prot_Q15746 in the cytosol. usage_prot_Q15746, no gene assigned.
- prot_pool -> prot_Q7L1T6 in the cytosol. usage_prot_Q7L1T6, no gene assigned.
- prot_pool -> prot_Q9H4Y5 in the cytosol. usage_prot_Q9H4Y5, no gene assigned.
- prot_pool -> prot_P48163 in the cytosol. usage_prot_P48163, no gene assigned.
- prot_pool -> prot_P13995 in the cytosol. usage_prot_P13995, no gene assigned.
- prot_pool -> prot_P27815 in the cytosol. usage_prot_P27815, no gene assigned.
- prot_pool -> prot_P48764 in the cytosol. usage_prot_P48764, no gene assigned.
- prot_pool -> prot_Q9BW60 in the cytosol. usage_prot_Q9BW60, no gene assigned.
- prot_pool -> prot_Q9P1U0 in the cytosol. usage_prot_Q9P1U0, no gene assigned.
- prot_pool -> prot_Q68CK6 in the cytosol. usage_prot_Q68CK6, no gene assigned.
- prot_pool -> prot_P22830 in the cytosol. usage_prot_P22830, no gene assigned.
- prot_pool -> prot_Q01813 in the cytosol. usage_prot_Q01813, no gene assigned.
- prot_pool -> prot_Q13907 in the cytosol. usage_prot_Q13907, no gene assigned.
- prot_pool -> prot_O14494 in the cytosol. usage_prot_O14494, no gene assigned.
- prot_pool -> prot_P46020 in the cytosol. usage_prot_P46020, no gene assigned.
- prot_pool -> prot_P14618 in the cytosol. usage_prot_P14618, no gene assigned.
- prot_pool -> prot_P51553 in the cytosol. usage_prot_P51553, no gene assigned.
- prot_pool -> prot_Q76G19 in the cytosol. usage_prot_Q76G19, no gene assigned.
- prot_pool -> prot_Q16720 in the cytosol. usage_prot_Q16720, no gene assigned.
- prot_pool -> prot_Q15120 in the cytosol. usage_prot_Q15120, no gene assigned.
- prot_pool -> prot_Q12891 in the cytosol. usage_prot_Q12891, no gene assigned.
- prot_pool -> prot_Q13057 in the cytosol. usage_prot_Q13057, no gene assigned.
- prot_pool -> prot_O60488 in the cytosol. usage_prot_O60488, no gene assigned.
- prot_pool -> prot_Q14642 in the cytosol. usage_prot_Q14642, no gene assigned.
- prot_pool -> prot_P98196 in the cytosol. usage_prot_P98196, no gene assigned.
- prot_pool -> prot_O95602 in the cytosol. usage_prot_O95602, no gene assigned.
- prot_pool -> prot_Q9UHH9 in the cytosol. usage_prot_Q9UHH9, no gene assigned.
- prot_pool -> prot_Q8IXJ6 in the cytosol. usage_prot_Q8IXJ6, no gene assigned.
- prot_pool -> prot_P11217 in the cytosol. usage_prot_P11217, no gene assigned.
- prot_pool -> prot_P27338 in the cytosol. usage_prot_P27338, no gene assigned.
- prot_pool -> prot_O15496 in the cytosol. usage_prot_O15496, no gene assigned.
- prot_pool -> prot_P54709 in the cytosol. usage_prot_P54709, no gene assigned.
- prot_pool -> prot_Q92521 in the cytosol. usage_prot_Q92521, no gene assigned.
- prot_pool -> prot_P25092 in the cytosol. usage_prot_P25092, no gene assigned.
- prot_pool -> prot_P06746 in the cytosol. usage_prot_P06746, no gene assigned.
- prot_pool -> prot_Q9NSC7 in the cytosol. usage_prot_Q9NSC7, no gene assigned.
- prot_pool -> prot_Q9HCG7 in the cytosol. usage_prot_Q9HCG7, no gene assigned.
- prot_pool -> prot_P52848 in the cytosol. usage_prot_P52848, no gene assigned.
- prot_pool -> prot_P08243 in the cytosol. usage_prot_P08243, no gene assigned.
- prot_pool -> prot_Q9UJ37 in the cytosol. usage_prot_Q9UJ37, no gene assigned.
- prot_pool -> prot_P28329 in the cytosol. usage_prot_P28329, no gene assigned.
- prot_pool -> prot_P55017 in the cytosol. usage_prot_P55017, no gene assigned.
- prot_pool -> prot_P20020 in the cytosol. usage_prot_P20020, no gene assigned.
- prot_pool -> prot_Q9UM21 in the cytosol. usage_prot_Q9UM21, no gene assigned.
- prot_pool -> prot_Q15904 in the cytosol. usage_prot_Q15904, no gene assigned.
- prot_pool -> prot_Q53TN4 in the cytosol. usage_prot_Q53TN4, no gene assigned.
- prot_pool -> prot_Q9H2J7 in the cytosol. usage_prot_Q9H2J7, no gene assigned.
- prot_pool -> prot_Q8TC12 in the cytosol. usage_prot_Q8TC12, no gene assigned.
- prot_pool -> prot_P17612 in the cytosol. usage_prot_P17612, no gene assigned.
- prot_pool -> prot_P51648 in the cytosol. usage_prot_P51648, no gene assigned.
- prot_pool -> prot_P02786 in the cytosol. usage_prot_P02786, no gene assigned.
- prot_pool -> prot_Q99714 in the cytosol. usage_prot_Q99714, no gene assigned.
- prot_pool -> prot_O15460 in the cytosol. usage_prot_O15460, no gene assigned.
- prot_pool -> prot_P49748 in the cytosol. usage_prot_P49748, no gene assigned.
- prot_pool -> prot_O60658 in the cytosol. usage_prot_O60658, no gene assigned.
- prot_pool -> prot_P31040 in the cytosol. usage_prot_P31040, no gene assigned.
- prot_pool -> prot_O95342 in the cytosol. usage_prot_O95342, no gene assigned.
- prot_pool -> prot_Q9BPW9 in the cytosol. usage_prot_Q9BPW9, no gene assigned.
- prot_pool -> prot_P35354 in the cytosol. usage_prot_P35354, no gene assigned.
- prot_pool -> prot_P15907 in the cytosol. usage_prot_P15907, no gene assigned.
- prot_pool -> prot_Q93084 in the cytosol. usage_prot_Q93084, no gene assigned.
- prot_pool -> prot_O43570 in the cytosol. usage_prot_O43570, no gene assigned.
- prot_pool -> prot_Q99685 in the cytosol. usage_prot_Q99685, no gene assigned.
- prot_pool -> prot_O60721 in the cytosol. usage_prot_O60721, no gene assigned.
- prot_pool -> prot_Q9P035 in the cytosol. usage_prot_Q9P035, no gene assigned.
- prot_pool -> prot_P06733 in the cytosol. usage_prot_P06733, no gene assigned.
- prot_pool -> prot_Q13621 in the cytosol. usage_prot_Q13621, no gene assigned.
- prot_pool -> prot_P24752 in the cytosol. usage_prot_P24752, no gene assigned.
- prot_pool -> prot_Q13393 in the cytosol. usage_prot_Q13393, no gene assigned.
- prot_pool -> prot_P54707 in the cytosol. usage_prot_P54707, no gene assigned.
- prot_pool -> prot_O00763 in the cytosol. usage_prot_O00763, no gene assigned.
- prot_pool -> prot_P49902 in the cytosol. usage_prot_P49902, no gene assigned.
- prot_pool -> prot_Q9NPI5 in the cytosol. usage_prot_Q9NPI5, no gene assigned.
- prot_pool -> prot_Q16760 in the cytosol. usage_prot_Q16760, no gene assigned.
- prot_pool -> prot_Q8N6T7 in the cytosol. usage_prot_Q8N6T7, no gene assigned.
- prot_pool -> prot_P14679 in the cytosol. usage_prot_P14679, no gene assigned.
- prot_pool -> prot_Q15054 in the cytosol. usage_prot_Q15054, no gene assigned.
- prot_pool -> prot_Q96RQ3 in the cytosol. usage_prot_Q96RQ3, no gene assigned.
- prot_pool -> prot_Q9NUN7 in the cytosol. usage_prot_Q9NUN7, no gene assigned.
- prot_pool -> prot_Q8NEB9 in the cytosol. usage_prot_Q8NEB9, no gene assigned.
- prot_pool -> prot_Q9NQ88 in the cytosol. usage_prot_Q9NQ88, no gene assigned.
- prot_pool -> prot_O15056 in the cytosol. usage_prot_O15056, no gene assigned.
- prot_pool -> prot_Q08462 in the cytosol. usage_prot_Q08462, no gene assigned.
- prot_pool -> prot_P43003 in the cytosol. usage_prot_P43003, no gene assigned.
- prot_pool -> prot_Q05469 in the cytosol. usage_prot_Q05469, no gene assigned.
- prot_pool -> prot_P37268 in the cytosol. usage_prot_P37268, no gene assigned.
- prot_pool -> prot_Q15102 in the cytosol. usage_prot_Q15102, no gene assigned.
- prot_pool -> prot_P36871 in the cytosol. usage_prot_P36871, no gene assigned.
- prot_pool -> prot_P50570 in the cytosol. usage_prot_P50570, no gene assigned.
- prot_pool -> prot_P40126 in the cytosol. usage_prot_P40126, no gene assigned.
- prot_pool -> prot_Q9Y6R1 in the cytosol. usage_prot_Q9Y6R1, no gene assigned.
- prot_pool -> prot_Q9NYR8 in the cytosol. usage_prot_Q9NYR8, no gene assigned.
- prot_pool -> prot_P36551 in the cytosol. usage_prot_P36551, no gene assigned.
- prot_pool -> prot_P78540 in the cytosol. usage_prot_P78540, no gene assigned.
- prot_pool -> prot_P98164 in the cytosol. usage_prot_P98164, no gene assigned.
- prot_pool -> prot_Q86V21 in the cytosol. usage_prot_Q86V21, no gene assigned.
- prot_pool -> prot_Q9BZW2 in the cytosol. usage_prot_Q9BZW2, no gene assigned.
- prot_pool -> prot_O43520 in the cytosol. usage_prot_O43520, no gene assigned.
- prot_pool -> prot_P23368 in the cytosol. usage_prot_P23368, no gene assigned.
- prot_pool -> prot_P21953 in the cytosol. usage_prot_P21953, no gene assigned.
- prot_pool -> prot_Q5VYS8 in the cytosol. usage_prot_Q5VYS8, no gene assigned.
- prot_pool -> prot_P55809 in the cytosol. usage_prot_P55809, no gene assigned.
- prot_pool -> prot_Q9Y2P5 in the cytosol. usage_prot_Q9Y2P5, no gene assigned.
- prot_pool -> prot_Q9NQZ5 in the cytosol. usage_prot_Q9NQZ5, no gene assigned.
- prot_pool -> prot_P42357 in the cytosol. usage_prot_P42357, no gene assigned.
- prot_pool -> prot_P09211 in the cytosol. usage_prot_P09211, no gene assigned.
- prot_pool -> prot_P46721 in the cytosol. usage_prot_P46721, no gene assigned.
- prot_pool -> prot_P04114 in the cytosol. usage_prot_P04114, no gene assigned.
- prot_pool -> prot_P40939 in the cytosol. usage_prot_P40939, no gene assigned.
- prot_pool -> prot_P27708 in the cytosol. usage_prot_P27708, no gene assigned.
- prot_pool -> prot_Q9Y3D8 in the cytosol. usage_prot_Q9Y3D8, no gene assigned.
- prot_pool -> prot_P08183 in the cytosol. usage_prot_P08183, no gene assigned.
- prot_pool -> prot_P15121 in the cytosol. usage_prot_P15121, no gene assigned.
- prot_pool -> prot_Q99735 in the cytosol. usage_prot_Q99735, no gene assigned.
- prot_pool -> prot_Q8WZA1 in the cytosol. usage_prot_Q8WZA1, no gene assigned.
- prot_pool -> prot_P15291 in the cytosol. usage_prot_P15291, no gene assigned.
- prot_pool -> prot_Q96DU7 in the cytosol. usage_prot_Q96DU7, no gene assigned.
- prot_pool -> prot_P37059 in the cytosol. usage_prot_P37059, no gene assigned.
- prot_pool -> prot_Q9H6U8 in the cytosol. usage_prot_Q9H6U8, no gene assigned.
- prot_pool -> prot_O15254 in the cytosol. usage_prot_O15254, no gene assigned.
- prot_pool -> prot_Q13614 in the cytosol. usage_prot_Q13614, no gene assigned.
- prot_pool -> prot_Q9BPX1 in the cytosol. usage_prot_Q9BPX1, no gene assigned.
- prot_pool -> prot_P22303 in the cytosol. usage_prot_P22303, no gene assigned.
- prot_pool -> prot_Q96S52 in the cytosol. usage_prot_Q96S52, no gene assigned.
- prot_pool -> prot_Q32NB8 in the cytosol. usage_prot_Q32NB8, no gene assigned.
- prot_pool -> prot_Q7L5N7 in the cytosol. usage_prot_Q7L5N7, no gene assigned.
- prot_pool -> prot_O00429 in the cytosol. usage_prot_O00429, no gene assigned.
- prot_pool -> prot_O00204 in the cytosol. usage_prot_O00204, no gene assigned.
- prot_pool -> prot_Q9Y672 in the cytosol. usage_prot_Q9Y672, no gene assigned.
- prot_pool -> prot_Q9UJA2 in the cytosol. usage_prot_Q9UJA2, no gene assigned.
- prot_pool -> prot_Q9NWM0 in the cytosol. usage_prot_Q9NWM0, no gene assigned.
- prot_pool -> prot_Q9UGH3 in the cytosol. usage_prot_Q9UGH3, no gene assigned.
- prot_pool -> prot_P29475 in the cytosol. usage_prot_P29475, no gene assigned.
- prot_pool -> prot_Q14697 in the cytosol. usage_prot_Q14697, no gene assigned.
- prot_pool -> prot_P30043 in the cytosol. usage_prot_P30043, no gene assigned.
- prot_pool -> prot_P19634 in the cytosol. usage_prot_P19634, no gene assigned.
- prot_pool -> prot_O15269 in the cytosol. usage_prot_O15269, no gene assigned.
- prot_pool -> prot_P51003 in the cytosol. usage_prot_P51003, no gene assigned.
- prot_pool -> prot_O95178 in the cytosol. usage_prot_O95178, no gene assigned.
- prot_pool -> prot_P14410 in the cytosol. usage_prot_P14410, no gene assigned.
- prot_pool -> prot_Q9HA82 in the cytosol. usage_prot_Q9HA82, no gene assigned.
- prot_pool -> prot_Q8NCN5 in the cytosol. usage_prot_Q8NCN5, no gene assigned.
- prot_pool -> prot_P49588 in the cytosol. usage_prot_P49588, no gene assigned.
- prot_pool -> prot_Q8WUY8 in the cytosol. usage_prot_Q8WUY8, no gene assigned.
- prot_pool -> prot_O43511 in the cytosol. usage_prot_O43511, no gene assigned.
- prot_pool -> prot_P40879 in the cytosol. usage_prot_P40879, no gene assigned.
- prot_pool -> prot_P09622 in the cytosol. usage_prot_P09622, no gene assigned.
- prot_pool -> prot_P07954 in the cytosol. usage_prot_P07954, no gene assigned.
- prot_pool -> prot_Q9P2U8 in the cytosol. usage_prot_Q9P2U8, no gene assigned.
- prot_pool -> prot_P15085 in the cytosol. usage_prot_P15085, no gene assigned.
- prot_pool -> prot_P23946 in the cytosol. usage_prot_P23946, no gene assigned.
- prot_pool -> prot_Q9UHI5 in the cytosol. usage_prot_Q9UHI5, no gene assigned.
- prot_pool -> prot_P20807 in the cytosol. usage_prot_P20807, no gene assigned.
- prot_pool -> prot_O43175 in the cytosol. usage_prot_O43175, no gene assigned.
- prot_pool -> prot_Q16555 in the cytosol. usage_prot_Q16555, no gene assigned.
- prot_pool -> prot_P21964 in the cytosol. usage_prot_P21964, no gene assigned.
- prot_pool -> prot_Q9NZK5 in the cytosol. usage_prot_Q9NZK5, no gene assigned.
- prot_pool -> prot_O75191 in the cytosol. usage_prot_O75191, no gene assigned.
- prot_pool -> prot_Q96BW1 in the cytosol. usage_prot_Q96BW1, no gene assigned.
- prot_pool -> prot_P49366 in the cytosol. usage_prot_P49366, no gene assigned.
- prot_pool -> prot_P23219 in the cytosol. usage_prot_P23219, no gene assigned.
- prot_pool -> prot_P43155 in the cytosol. usage_prot_P43155, no gene assigned.
- prot_pool -> prot_Q9NR45 in the cytosol. usage_prot_Q9NR45, no gene assigned.
- prot_pool -> prot_P51160 in the cytosol. usage_prot_P51160, no gene assigned.
- prot_pool -> prot_O43174 in the cytosol. usage_prot_O43174, no gene assigned.
- prot_pool -> prot_Q9BZJ3 in the cytosol. usage_prot_Q9BZJ3, no gene assigned.
- prot_pool -> prot_P54108 in the cytosol. usage_prot_P54108, no gene assigned.
- prot_pool -> prot_Q96EB6 in the cytosol. usage_prot_Q96EB6, no gene assigned.
- prot_pool -> prot_O00154 in the cytosol. usage_prot_O00154, no gene assigned.
- prot_pool -> prot_Q9Y371 in the cytosol. usage_prot_Q9Y371, no gene assigned.
- prot_pool -> prot_O00767 in the cytosol. usage_prot_O00767, no gene assigned.
- prot_pool -> prot_Q9H2F3 in the cytosol. usage_prot_Q9H2F3, no gene assigned.
- prot_pool -> prot_O15047 in the cytosol. usage_prot_O15047, no gene assigned.
- prot_pool -> prot_P30049 in the cytosol. usage_prot_P30049, no gene assigned.
- prot_pool -> prot_P17568 in the cytosol. usage_prot_P17568, no gene assigned.
- prot_pool -> prot_Q9NZ01 in the cytosol. usage_prot_Q9NZ01, no gene assigned.
- prot_pool -> prot_Q13126 in the cytosol. usage_prot_Q13126, no gene assigned.
- prot_pool -> prot_P19388 in the cytosol. usage_prot_P19388, no gene assigned.
- prot_pool -> prot_O00411 in the cytosol. usage_prot_O00411, no gene assigned.
- prot_pool -> prot_Q9ULC8 in the cytosol. usage_prot_Q9ULC8, no gene assigned.
- prot_pool -> prot_P36269 in the cytosol. usage_prot_P36269, no gene assigned.
- prot_pool -> prot_Q9UBR1 in the cytosol. usage_prot_Q9UBR1, no gene assigned.
- prot_pool -> prot_P19440 in the cytosol. usage_prot_P19440, no gene assigned.
- prot_pool -> prot_O43272 in the cytosol. usage_prot_O43272, no gene assigned.
- prot_pool -> prot_P53007 in the cytosol. usage_prot_P53007, no gene assigned.
- prot_pool -> prot_Q9NZ20 in the cytosol. usage_prot_Q9NZ20, no gene assigned.
- prot_pool -> prot_Q9Y3L3 in the cytosol. usage_prot_Q9Y3L3, no gene assigned.
- prot_pool -> prot_O75600 in the cytosol. usage_prot_O75600, no gene assigned.
- prot_pool -> prot_Q14390 in the cytosol. usage_prot_Q14390, no gene assigned.
- prot_pool -> prot_P61218 in the cytosol. usage_prot_P61218, no gene assigned.
- prot_pool -> prot_O95907 in the cytosol. usage_prot_O95907, no gene assigned.
- prot_pool -> prot_P13866 in the cytosol. usage_prot_P13866, no gene assigned.
- prot_pool -> prot_P10635 in the cytosol. usage_prot_P10635, no gene assigned.
- prot_pool -> prot_P00387 in the cytosol. usage_prot_P00387, no gene assigned.
- prot_pool -> prot_Q9UGB7 in the cytosol. usage_prot_Q9UGB7, no gene assigned.
- prot_pool -> prot_Q9Y259 in the cytosol. usage_prot_Q9Y259, no gene assigned.
- prot_pool -> prot_P09601 in the cytosol. usage_prot_P09601, no gene assigned.
- prot_pool -> prot_Q8IVS2 in the cytosol. usage_prot_Q8IVS2, no gene assigned.
- prot_pool -> prot_P15289 in the cytosol. usage_prot_P15289, no gene assigned.
- prot_pool -> prot_Q9NST1 in the cytosol. usage_prot_Q9NST1, no gene assigned.
- prot_pool -> prot_Q99757 in the cytosol. usage_prot_Q99757, no gene assigned.
- prot_pool -> prot_Q9UPQ9 in the cytosol. usage_prot_Q9UPQ9, no gene assigned.
- prot_pool -> prot_O43808 in the cytosol. usage_prot_O43808, no gene assigned.
- prot_pool -> prot_Q99798 in the cytosol. usage_prot_Q99798, no gene assigned.
- prot_pool -> prot_Q9Y535 in the cytosol. usage_prot_Q9Y535, no gene assigned.
- prot_pool -> prot_Q92871 in the cytosol. usage_prot_Q92871, no gene assigned.
- prot_pool -> prot_Q8TCT0 in the cytosol. usage_prot_Q8TCT0, no gene assigned.
- prot_pool -> prot_P08311 in the cytosol. usage_prot_P08311, no gene assigned.
- prot_pool -> prot_P56282 in the cytosol. usage_prot_P56282, no gene assigned.
- prot_pool -> prot_P06737 in the cytosol. usage_prot_P06737, no gene assigned.
- prot_pool -> prot_Q96EK6 in the cytosol. usage_prot_Q96EK6, no gene assigned.
- prot_pool -> prot_Q9Y5K8 in the cytosol. usage_prot_Q9Y5K8, no gene assigned.
- prot_pool -> prot_Q14442 in the cytosol. usage_prot_Q14442, no gene assigned.
- prot_pool -> prot_O43708 in the cytosol. usage_prot_O43708, no gene assigned.
- prot_pool -> prot_O15270 in the cytosol. usage_prot_O15270, no gene assigned.
- prot_pool -> prot_Q99538 in the cytosol. usage_prot_Q99538, no gene assigned.
- prot_pool -> prot_Q13572 in the cytosol. usage_prot_Q13572, no gene assigned.
- prot_pool -> prot_Q8N428 in the cytosol. usage_prot_Q8N428, no gene assigned.
- prot_pool -> prot_Q16665 in the cytosol. usage_prot_Q16665, no gene assigned.
- prot_pool -> prot_Q14973 in the cytosol. usage_prot_Q14973, no gene assigned.
- prot_pool -> prot_P57103 in the cytosol. usage_prot_P57103, no gene assigned.
- prot_pool -> prot_P11586 in the cytosol. usage_prot_P11586, no gene assigned.
- prot_pool -> prot_Q13268 in the cytosol. usage_prot_Q13268, no gene assigned.
- prot_pool -> prot_Q16822 in the cytosol. usage_prot_Q16822, no gene assigned.
- prot_pool -> prot_Q9P2T1 in the cytosol. usage_prot_Q9P2T1, no gene assigned.
- prot_pool -> prot_P48637 in the cytosol. usage_prot_P48637, no gene assigned.
- prot_pool -> prot_P11216 in the cytosol. usage_prot_P11216, no gene assigned.
- prot_pool -> prot_Q8N2K0 in the cytosol. usage_prot_Q8N2K0, no gene assigned.
- prot_pool -> prot_Q9UBR2 in the cytosol. usage_prot_Q9UBR2, no gene assigned.
- prot_pool -> prot_Q96BD0 in the cytosol. usage_prot_Q96BD0, no gene assigned.
- prot_pool -> prot_Q05639 in the cytosol. usage_prot_Q05639, no gene assigned.
- prot_pool -> prot_Q9NQ40 in the cytosol. usage_prot_Q9NQ40, no gene assigned.
- prot_pool -> prot_O95674 in the cytosol. usage_prot_O95674, no gene assigned.
- prot_pool -> prot_Q9H1R3 in the cytosol. usage_prot_Q9H1R3, no gene assigned.
- prot_pool -> prot_Q9UJM8 in the cytosol. usage_prot_Q9UJM8, no gene assigned.
- prot_pool -> prot_Q15147 in the cytosol. usage_prot_Q15147, no gene assigned.
- prot_pool -> prot_O43837 in the cytosol. usage_prot_O43837, no gene assigned.
- prot_pool -> prot_Q9H598 in the cytosol. usage_prot_Q9H598, no gene assigned.
- prot_pool -> prot_P23526 in the cytosol. usage_prot_P23526, no gene assigned.
- prot_pool -> prot_Q9H490 in the cytosol. usage_prot_Q9H490, no gene assigned.
- prot_pool -> prot_O14734 in the cytosol. usage_prot_O14734, no gene assigned.
- prot_pool -> prot_Q92539 in the cytosol. usage_prot_Q92539, no gene assigned.
- prot_pool -> prot_O15466 in the cytosol. usage_prot_O15466, no gene assigned.
- prot_pool -> prot_Q9Y5X9 in the cytosol. usage_prot_Q9Y5X9, no gene assigned.
- prot_pool -> prot_Q9UNA4 in the cytosol. usage_prot_Q9UNA4, no gene assigned.
- prot_pool -> prot_P08842 in the cytosol. usage_prot_P08842, no gene assigned.
- prot_pool -> prot_P09884 in the cytosol. usage_prot_P09884, no gene assigned.
- prot_pool -> prot_P51841 in the cytosol. usage_prot_P51841, no gene assigned.
- prot_pool -> prot_Q9UN42 in the cytosol. usage_prot_Q9UN42, no gene assigned.
- prot_pool -> prot_Q9NP73 in the cytosol. usage_prot_Q9NP73, no gene assigned.
- prot_pool -> prot_P11908 in the cytosol. usage_prot_P11908, no gene assigned.
- prot_pool -> prot_O43463 in the cytosol. usage_prot_O43463, no gene assigned.
- prot_pool -> prot_Q8NB49 in the cytosol. usage_prot_Q8NB49, no gene assigned.
- prot_pool -> prot_P33897 in the cytosol. usage_prot_P33897, no gene assigned.
- prot_pool -> prot_P41227 in the cytosol. usage_prot_P41227, no gene assigned.
- prot_pool -> prot_P51606 in the cytosol. usage_prot_P51606, no gene assigned.
- prot_pool -> prot_Q96EF0 in the cytosol. usage_prot_Q96EF0, no gene assigned.
- prot_pool -> prot_P78381 in the cytosol. usage_prot_P78381, no gene assigned.
- prot_pool -> prot_P00558 in the cytosol. usage_prot_P00558, no gene assigned.
- prot_pool -> prot_P52788 in the cytosol. usage_prot_P52788, no gene assigned.
- prot_pool -> prot_Q9Y5K3 in the cytosol. usage_prot_Q9Y5K3, no gene assigned.
- prot_pool -> prot_Q9H237 in the cytosol. usage_prot_Q9H237, no gene assigned.
- prot_pool -> prot_Q96MV8 in the cytosol. usage_prot_Q96MV8, no gene assigned.
- prot_pool -> prot_P06280 in the cytosol. usage_prot_P06280, no gene assigned.
- prot_pool -> prot_P13686 in the cytosol. usage_prot_P13686, no gene assigned.
- prot_pool -> prot_Q9NYU1 in the cytosol. usage_prot_Q9NYU1, no gene assigned.
- prot_pool -> prot_Q86XP1 in the cytosol. usage_prot_Q86XP1, no gene assigned.
- prot_pool -> prot_A6NK06 in the cytosol. usage_prot_A6NK06, no gene assigned.
- prot_pool -> prot_Q93100 in the cytosol. usage_prot_Q93100, no gene assigned.
- prot_pool -> prot_Q02127 in the cytosol. usage_prot_Q02127, no gene assigned.
- prot_pool -> prot_P19387 in the cytosol. usage_prot_P19387, no gene assigned.
- prot_pool -> prot_Q13232 in the cytosol. usage_prot_Q13232, no gene assigned.
- prot_pool -> prot_O00219 in the cytosol. usage_prot_O00219, no gene assigned.
- prot_pool -> prot_Q9NY59 in the cytosol. usage_prot_Q9NY59, no gene assigned.
- prot_pool -> prot_Q92536 in the cytosol. usage_prot_Q92536, no gene assigned.
- prot_pool -> prot_Q8NCC3 in the cytosol. usage_prot_Q8NCC3, no gene assigned.
- prot_pool -> prot_O95822 in the cytosol. usage_prot_O95822, no gene assigned.
- prot_pool -> prot_O00746 in the cytosol. usage_prot_O00746, no gene assigned.
- prot_pool -> prot_P33527 in the cytosol. usage_prot_P33527, no gene assigned.
- prot_pool -> prot_Q6PII5 in the cytosol. usage_prot_Q6PII5, no gene assigned.
- prot_pool -> prot_Q01650 in the cytosol. usage_prot_Q01650, no gene assigned.
- prot_pool -> prot_P30519 in the cytosol. usage_prot_P30519, no gene assigned.
- prot_pool -> prot_Q15274 in the cytosol. usage_prot_Q15274, no gene assigned.
- prot_pool -> prot_Q86Y38 in the cytosol. usage_prot_Q86Y38, no gene assigned.
- prot_pool -> prot_O14735 in the cytosol. usage_prot_O14735, no gene assigned.
- prot_pool -> prot_P23975 in the cytosol. usage_prot_P23975, no gene assigned.
- prot_pool -> prot_Q96GR2 in the cytosol. usage_prot_Q96GR2, no gene assigned.
- prot_pool -> prot_P09668 in the cytosol. usage_prot_P09668, no gene assigned.
- prot_pool -> prot_P16930 in the cytosol. usage_prot_P16930, no gene assigned.
- prot_pool -> prot_Q9UIJ5 in the cytosol. usage_prot_Q9UIJ5, no gene assigned.
- prot_pool -> prot_P00918 in the cytosol. usage_prot_P00918, no gene assigned.
- prot_pool -> prot_Q16698 in the cytosol. usage_prot_Q16698, no gene assigned.
- prot_pool -> prot_Q9NX62 in the cytosol. usage_prot_Q9NX62, no gene assigned.
- prot_pool -> prot_Q13630 in the cytosol. usage_prot_Q13630, no gene assigned.
- prot_pool -> prot_Q53H96 in the cytosol. usage_prot_Q53H96, no gene assigned.
- prot_pool -> prot_Q14534 in the cytosol. usage_prot_Q14534, no gene assigned.
- prot_pool -> prot_P00390 in the cytosol. usage_prot_P00390, no gene assigned.
- prot_pool -> prot_Q13454 in the cytosol. usage_prot_Q13454, no gene assigned.
- prot_pool -> prot_Q13510 in the cytosol. usage_prot_Q13510, no gene assigned.
- prot_pool -> prot_O00754 in the cytosol. usage_prot_O00754, no gene assigned.
- prot_pool -> prot_Q9UQ10 in the cytosol. usage_prot_Q9UQ10, no gene assigned.
- prot_pool -> prot_P13807 in the cytosol. usage_prot_P13807, no gene assigned.
- prot_pool -> prot_Q13011 in the cytosol. usage_prot_Q13011, no gene assigned.
- prot_pool -> prot_P06732 in the cytosol. usage_prot_P06732, no gene assigned.
- prot_pool -> prot_Q8TEK3 in the cytosol. usage_prot_Q8TEK3, no gene assigned.
- prot_pool -> prot_Q9P2U7 in the cytosol. usage_prot_Q9P2U7, no gene assigned.
- prot_pool -> prot_Q96RQ9 in the cytosol. usage_prot_Q96RQ9, no gene assigned.
- prot_pool -> prot_P48664 in the cytosol. usage_prot_P48664, no gene assigned.
- prot_pool -> prot_P06744 in the cytosol. usage_prot_P06744, no gene assigned.
- prot_pool -> prot_Q99426 in the cytosol. usage_prot_Q99426, no gene assigned.
- prot_pool -> prot_P36954 in the cytosol. usage_prot_P36954, no gene assigned.
- prot_pool -> prot_Q15758 in the cytosol. usage_prot_Q15758, no gene assigned.
- prot_pool -> prot_O60664 in the cytosol. usage_prot_O60664, no gene assigned.
- prot_pool -> prot_P38117 in the cytosol. usage_prot_P38117, no gene assigned.
- prot_pool -> prot_Q06520 in the cytosol. usage_prot_Q06520, no gene assigned.
- prot_pool -> prot_P13637 in the cytosol. usage_prot_P13637, no gene assigned.
- prot_pool -> prot_Q9UP65 in the cytosol. usage_prot_Q9UP65, no gene assigned.
- prot_pool -> prot_Q92839 in the cytosol. usage_prot_Q92839, no gene assigned.
- prot_pool -> prot_Q10586 in the cytosol. usage_prot_Q10586, no gene assigned.
- prot_pool -> prot_Q96GM1 in the cytosol. usage_prot_Q96GM1, no gene assigned.
- prot_pool -> prot_O15382 in the cytosol. usage_prot_O15382, no gene assigned.
- prot_pool -> prot_Q92947 in the cytosol. usage_prot_Q92947, no gene assigned.
- prot_pool -> prot_Q92911 in the cytosol. usage_prot_Q92911, no gene assigned.
- prot_pool -> prot_O00459 in the cytosol. usage_prot_O00459, no gene assigned.
- prot_pool -> prot_Q08493 in the cytosol. usage_prot_Q08493, no gene assigned.
- prot_pool -> prot_Q9NPH2 in the cytosol. usage_prot_Q9NPH2, no gene assigned.
- prot_pool -> prot_P20648 in the cytosol. usage_prot_P20648, no gene assigned.
- prot_pool -> prot_O14556 in the cytosol. usage_prot_O14556, no gene assigned.
- prot_pool -> prot_P43490 in the cytosol. usage_prot_P43490, no gene assigned.
- prot_pool -> prot_P48736 in the cytosol. usage_prot_P48736, no gene assigned.
- prot_pool -> prot_Q15166 in the cytosol. usage_prot_Q15166, no gene assigned.
- prot_pool -> prot_Q15165 in the cytosol. usage_prot_Q15165, no gene assigned.
- prot_pool -> prot_Q9HBG4 in the cytosol. usage_prot_Q9HBG4, no gene assigned.
- prot_pool -> prot_Q02218 in the cytosol. usage_prot_Q02218, no gene assigned.
- prot_pool -> prot_P31937 in the cytosol. usage_prot_P31937, no gene assigned.
- prot_pool -> prot_P41250 in the cytosol. usage_prot_P41250, no gene assigned.
- prot_pool -> prot_P20815 in the cytosol. usage_prot_P20815, no gene assigned.
- prot_pool -> prot_Q2M3T9 in the cytosol. usage_prot_Q2M3T9, no gene assigned.
- prot_pool -> prot_P38567 in the cytosol. usage_prot_P38567, no gene assigned.
- prot_pool -> prot_P20839 in the cytosol. usage_prot_P20839, no gene assigned.
- prot_pool -> prot_Q86VF5 in the cytosol. usage_prot_Q86VF5, no gene assigned.
- prot_pool -> prot_Q9NS00 in the cytosol. usage_prot_Q9NS00, no gene assigned.
- prot_pool -> prot_Q15910 in the cytosol. usage_prot_Q15910, no gene assigned.
- prot_pool -> prot_P53004 in the cytosol. usage_prot_P53004, no gene assigned.
- prot_pool -> prot_P49005 in the cytosol. usage_prot_P49005, no gene assigned.
- prot_pool -> prot_P35557 in the cytosol. usage_prot_P35557, no gene assigned.
- prot_pool -> prot_O15498 in the cytosol. usage_prot_O15498, no gene assigned.
- prot_pool -> prot_P43005 in the cytosol. usage_prot_P43005, no gene assigned.
- prot_pool -> prot_Q9NWW6 in the cytosol. usage_prot_Q9NWW6, no gene assigned.
- prot_pool -> prot_Q14914 in the cytosol. usage_prot_Q14914, no gene assigned.
- prot_pool -> prot_Q05193 in the cytosol. usage_prot_Q05193, no gene assigned.
- prot_pool -> prot_P00568 in the cytosol. usage_prot_P00568, no gene assigned.
- prot_pool -> prot_Q16790 in the cytosol. usage_prot_Q16790, no gene assigned.
- prot_pool -> prot_O14986 in the cytosol. usage_prot_O14986, no gene assigned.
- prot_pool -> prot_P41222 in the cytosol. usage_prot_P41222, no gene assigned.
- prot_pool -> prot_O14832 in the cytosol. usage_prot_O14832, no gene assigned.
- prot_pool -> prot_O60494 in the cytosol. usage_prot_O60494, no gene assigned.
- prot_pool -> prot_Q9UNW1 in the cytosol. usage_prot_Q9UNW1, no gene assigned.
- prot_pool -> prot_P38571 in the cytosol. usage_prot_P38571, no gene assigned.
- prot_pool -> prot_Q9H008 in the cytosol. usage_prot_Q9H008, no gene assigned.
- prot_pool -> prot_Q9NVV4 in the cytosol. usage_prot_Q9NVV4, no gene assigned.
- prot_pool -> prot_P33260 in the cytosol. usage_prot_P33260, no gene assigned.
- prot_pool -> prot_P45381 in the cytosol. usage_prot_P45381, no gene assigned.
- prot_pool -> prot_Q9NVS9 in the cytosol. usage_prot_Q9NVS9, no gene assigned.
- prot_pool -> prot_Q9Y2B2 in the cytosol. usage_prot_Q9Y2B2, no gene assigned.
- prot_pool -> prot_P51570 in the cytosol. usage_prot_P51570, no gene assigned.
- prot_pool -> prot_P13929 in the cytosol. usage_prot_P13929, no gene assigned.
- prot_pool -> prot_Q02978 in the cytosol. usage_prot_Q02978, no gene assigned.
- prot_pool -> prot_P31645 in the cytosol. usage_prot_P31645, no gene assigned.
- prot_pool -> prot_P30838 in the cytosol. usage_prot_P30838, no gene assigned.